KBase model GCF_000007865.1: Fatty acid elongation
Organism: Mycobacterium avium subsp. paratuberculosis K-10
17 reactions and 50 genes.
The model file names no subsystems; reactions are grouped by the subsystem or pathway that their identifiers have in BiGG, VMH, KEGG or MetaCyc, so a group may be only a fragment of its pathway.

1. (S)-3-Hydroxyhexadecanoyl-CoA:NAD+ oxidoreductase (rxn03239_c0), EC 1.1.1.211, 1.1.1.35
   NAD + (S)-3-Hydroxyhexadecanoyl-CoA ⇌ NADH + H+ + 3-Oxopalmitoyl-CoA  (cytosol)
   Genes: MAP_RS04040 and MAP_RS20320 and MAP_RS08725

2. myristoyl-CoA:acetylCoA C-myristoyltransferase (rxn02804_c0), EC 2.3.1.155, 2.3.1.16
   Acetyl-CoA + Myristoyl-CoA ⇌ CoA + 3-Oxopalmitoyl-CoA  (cytosol)
   Genes: MAP_RS04035 or (MAP_RS13485 and MAP_RS12415 and MAP_RS08720 and MAP_RS03750 and MAP_RS02605 and MAP_RS03505 and MAP_RS10465 and MAP_RS14820 and MAP_RS12275 and MAP_RS18935 and MAP_RS03700 and MAP_RS17155)

3. Hexanoyl-CoA:acetyl-CoA C-acyltransferase (rxn03248_c0), EC 2.3.1.16
   Acetyl-CoA + Hexanoyl-CoA ⇌ CoA + 3-Oxooctanoyl-CoA  (cytosol)
   Genes: MAP_RS04035 or (MAP_RS13485 and MAP_RS12415 and MAP_RS03750 and MAP_RS02605 and MAP_RS03505 and MAP_RS18935 and MAP_RS10465 and MAP_RS12275 and MAP_RS14820 and MAP_RS08720 and MAP_RS03700 and MAP_RS17155)

4. (S)-Hydroxyoctanoyl-CoA:NAD+ oxidoreductase (rxn03246_c0), EC 1.1.1.211, 1.1.1.35
   NAD + (S)-Hydroxyoctanoyl-CoA ⇌ NADH + H+ + 3-Oxooctanoyl-CoA  (cytosol)
   Genes: MAP_RS04040 and MAP_RS20320 and MAP_RS08725

5. (S)-Hydroxydecanoyl-CoA hydro-lyase (rxn03245_c0), EC 4.2.1.17, 4.2.1.74
   (S)-Hydroxydecanoyl-CoA ⇌ H2O + (2E)-Decenoyl-CoA  (cytosol)
   Genes: MAP_RS06090 and MAP_RS07540 and MAP_RS02930 and MAP_RS15995 and MAP_RS18760 and MAP_RS21225 and MAP_RS12225 and MAP_RS04475 and MAP_RS13450 and MAP_RS11755 and MAP_RS12235 and MAP_RS01260 and MAP_RS12190 and MAP_RS14860 and MAP_RS13480 and MAP_RS00775 and MAP_RS20255 and MAP_RS12230 and MAP_RS21215 and MAP_RS20135 and MAP_RS14320 and MAP_RS08545 and MAP_RS17885 and MAP_RS03490 and MAP_RS04285 and MAP_RS12215 and MAP_RS08105 and MAP_RS15830 and MAP_RS02800 and MAP_RS07565

6. (S)-3-Hydroxydodecanoyl-CoA hydro-lyase (rxn02911_c0), EC 4.2.1.17, 4.2.1.74
   (S)-3-Hydroxydodecanoyl-CoA ⇌ H2O + (2E)-Dodecenoyl-CoA  (cytosol)
   Genes: MAP_RS06090 and MAP_RS07540 and MAP_RS02930 and MAP_RS15995 and MAP_RS18760 and MAP_RS21225 and MAP_RS12225 and MAP_RS04475 and MAP_RS13450 and MAP_RS11755 and MAP_RS12235 and MAP_RS01260 and MAP_RS12190 and MAP_RS14860 and MAP_RS13480 and MAP_RS00775 and MAP_RS20255 and MAP_RS12230 and MAP_RS21215 and MAP_RS20135 and MAP_RS14320 and MAP_RS17885 and MAP_RS08545 and MAP_RS03490 and MAP_RS04285 and MAP_RS12215 and MAP_RS08105 and MAP_RS15830 and MAP_RS02800 and MAP_RS07565

7. (S)-3-Hydroxytetradecanoyl-CoA:NAD+ oxidoreductase (rxn06777_c0), EC 1.1.1.211, 1.1.1.35
   NAD + (S)-3-Hydroxytetradecanoyl-CoA ⇌ NADH + H+ + 3-Oxotetradecanoyl-CoA  (cytosol)
   Genes: MAP_RS04040 and MAP_RS20320 and MAP_RS08725

8. Lauroyl-CoA:acetyl-CoA C-acyltransferase (rxn06510_c0), EC 2.3.1.16
   Acetyl-CoA + Lauroyl-CoA ⇌ CoA + 3-Oxotetradecanoyl-CoA  (cytosol)
   Genes: MAP_RS04035 or (MAP_RS13485 and MAP_RS12415 and MAP_RS03750 and MAP_RS02605 and MAP_RS18935 and MAP_RS03505 and MAP_RS10465 and MAP_RS12275 and MAP_RS14820 and MAP_RS08720 and MAP_RS03700 and MAP_RS17155)

9. (S)-3-Hydroxyhexadecanoyl-CoA hydro-lyase (rxn03240_c0), EC 4.2.1.17, 4.2.1.74
   (S)-3-Hydroxyhexadecanoyl-CoA ⇌ H2O + (2E)-Hexadecenoyl-CoA  (cytosol)
   Genes: MAP_RS07540 and MAP_RS06090 and MAP_RS02930 and MAP_RS15995 and MAP_RS18760 and MAP_RS12225 and MAP_RS21225 and MAP_RS04475 and MAP_RS13450 and MAP_RS11755 and MAP_RS12235 and MAP_RS01260 and MAP_RS12190 and MAP_RS14860 and MAP_RS13480 and MAP_RS00775 and MAP_RS20255 and MAP_RS12230 and MAP_RS21215 and MAP_RS20135 and MAP_RS17885 and MAP_RS08545 and MAP_RS14320 and MAP_RS03490 and MAP_RS04285 and MAP_RS12215 and MAP_RS08105 and MAP_RS15830 and MAP_RS02800 and MAP_RS07565

10. (S)-Hydroxydecanoyl-CoA:NAD+ oxidoreductase (rxn03244_c0), EC 1.1.1.211, 1.1.1.35
   NAD + (S)-Hydroxydecanoyl-CoA ⇌ NADH + H+ + 3-Oxodecanoyl-CoA  (cytosol)
   Genes: MAP_RS04040 and MAP_RS20320 and MAP_RS08725

11. Octanoyl-CoA:acetyl-CoA C-acyltransferase (rxn02680_c0), EC 2.3.1.16
   Acetyl-CoA + Octanoyl-CoA ⇌ CoA + 3-Oxodecanoyl-CoA  (cytosol)
   Genes: MAP_RS04035 or (MAP_RS13485 and MAP_RS12415 and MAP_RS08720 and MAP_RS02605 and MAP_RS03750 and MAP_RS10465 and MAP_RS14820 and MAP_RS12275 and MAP_RS03700 and MAP_RS18935 and MAP_RS03505 and MAP_RS17155)

12. (S)-Hydroxyoctanoyl-CoA hydro-lyase (rxn03247_c0), EC 4.2.1.17, 4.2.1.74
   (S)-Hydroxyoctanoyl-CoA ⇌ H2O + (2E)-Octenoyl-CoA  (cytosol)
   Genes: MAP_RS06090 and MAP_RS07540 and MAP_RS02930 and MAP_RS15995 and MAP_RS18760 and MAP_RS21225 and MAP_RS12225 and MAP_RS04475 and MAP_RS13450 and MAP_RS11755 and MAP_RS12235 and MAP_RS01260 and MAP_RS12190 and MAP_RS14860 and MAP_RS13480 and MAP_RS00775 and MAP_RS20255 and MAP_RS12230 and MAP_RS21215 and MAP_RS20135 and MAP_RS14320 and MAP_RS17885 and MAP_RS08545 and MAP_RS03490 and MAP_RS04285 and MAP_RS12215 and MAP_RS08105 and MAP_RS15830 and MAP_RS02800 and MAP_RS07565

13. Decanoyl-CoA:acetyl-CoA C-acyltransferase (rxn03243_c0), EC 2.3.1.16
   Acetyl-CoA + Decanoyl-CoA ⇌ CoA + 3-Oxododecanoyl-CoA  (cytosol)
   Genes: MAP_RS04035 or (MAP_RS13485 and MAP_RS12415 and MAP_RS08720 and MAP_RS02605 and MAP_RS03750 and MAP_RS03505 and MAP_RS10465 and MAP_RS14820 and MAP_RS12275 and MAP_RS18935 and MAP_RS03700 and MAP_RS17155)

14. (S)-3-Hydroxydodecanoyl-CoA:NAD+ oxidoreductase (rxn03242_c0), EC 1.1.1.211, 1.1.1.35
   NAD + (S)-3-Hydroxydodecanoyl-CoA ⇌ NADH + H+ + 3-Oxododecanoyl-CoA  (cytosol)
   Genes: MAP_RS04040 and MAP_RS20320 and MAP_RS08725

15. (S)-Hydroxyhexanoyl-CoA:NAD+ oxidoreductase (rxn03249_c0), EC 1.1.1.211, 1.1.1.35
   NAD + (S)-Hydroxyhexanoyl-CoA ⇌ NADH + H+ + 3-Oxohexanoyl-CoA  (cytosol)
   Genes: MAP_RS04040 and MAP_RS20320 and MAP_RS08725

16. butanoyl-CoA:acetyl-CoA C-butanoyltransferase (rxn00874_c0), EC 2.3.1.16, 2.3.1.9
   Acetyl-CoA + Butyryl-CoA ⇌ CoA + 3-Oxohexanoyl-CoA  (cytosol)
   Genes: MAP_RS04035 or (MAP_RS13485 and MAP_RS12415 and MAP_RS08720 and MAP_RS03750 and MAP_RS02605 and MAP_RS10465 and MAP_RS12275 and MAP_RS14820 and MAP_RS03700 and MAP_RS18935 and MAP_RS03505 and MAP_RS17155) or (MAP_RS13485 and MAP_RS12415 and MAP_RS04550 and MAP_RS02605 and MAP_RS13200 and MAP_RS03505 and MAP_RS18935 and MAP_RS10465 and MAP_RS12275 and MAP_RS03700 and MAP_RS08720 and MAP_RS08025 and MAP_RS15955 and MAP_RS17155)

17. (S)-3-Hydroxytetradecanoyl-CoA hydro-lyase (rxn03241_c0), EC 4.2.1.17, 4.2.1.74
   (S)-3-Hydroxytetradecanoyl-CoA ⇌ H2O + (2E)-Tetradecenoyl-CoA  (cytosol)
   Genes: MAP_RS07540 and MAP_RS06090 and MAP_RS02930 and MAP_RS15995 and MAP_RS18760 and MAP_RS12225 and MAP_RS21225 and MAP_RS04475 and MAP_RS13450 and MAP_RS11755 and MAP_RS12235 and MAP_RS01260 and MAP_RS12190 and MAP_RS14860 and MAP_RS13480 and MAP_RS00775 and MAP_RS20255 and MAP_RS12230 and MAP_RS21215 and MAP_RS20135 and MAP_RS17885 and MAP_RS08545 and MAP_RS14320 and MAP_RS03490 and MAP_RS04285 and MAP_RS12215 and MAP_RS08105 and MAP_RS15830 and MAP_RS02800 and MAP_RS07565

Genes: MAP_RS04040, MAP_RS20320, MAP_RS08725, MAP_RS04035, MAP_RS13485, MAP_RS12415, MAP_RS03750, MAP_RS02605, MAP_RS03505, MAP_RS18935, MAP_RS10465, MAP_RS12275, MAP_RS14820, MAP_RS08720, MAP_RS03700, MAP_RS17155, MAP_RS06090, MAP_RS07540, MAP_RS02930, MAP_RS15995, MAP_RS18760, MAP_RS21225, MAP_RS12225, MAP_RS04475, MAP_RS13450, MAP_RS11755, MAP_RS12235, MAP_RS01260, MAP_RS12190, MAP_RS14860, MAP_RS13480, MAP_RS00775, MAP_RS20255, MAP_RS12230, MAP_RS21215, MAP_RS20135, MAP_RS14320, MAP_RS08545, MAP_RS17885, MAP_RS03490, MAP_RS04285, MAP_RS12215, MAP_RS08105, MAP_RS15830, MAP_RS02800, MAP_RS07565, MAP_RS04550, MAP_RS13200, MAP_RS08025, MAP_RS15955